AGORA2 Escherichia coli 93 0055: Benzoate degradation
Organism: Escherichia coli 93 0055
3 reactions and 2 genes.

1. 3-oxoadipyl-CoA thiolase, EC 2.3.1.174
   CoA + 3-Oxoadipyl-CoA -> Acetyl-CoA + Succinyl-CoA  (cytosol)

2. 1,2-dihydrodihydroxybenzoate dehydrogenase, EC 1.3.1.25
   cis-1,2-dihydroxycyclohexa-3,5-diene-1-carboxylate + NAD+ -> Catechol + CO2 + H+ + NADH  (cytosol)
   Genes: WP_000347633.1

3. benzoylformate carboxy-lyase
   Benzoylformate + H+ <-> Benzaldehyde + CO2  (cytosol)
   Genes: BE32_RS13945